output (mishakula-group/BioEMMA_article): gamma-linolenate biosynthesis II (animals)
Organism: an organism or community that the file does not name
33 reactions and 2 genes.

- ATP + CoA + Butyrate → PPi + H+ + AMP + Butyryl-CoA in the cytosol. Butanoate:CoA ligase (AMP-forming) (EC 6.2.1.2, 6.2.1.3), encoded by GJPNBCKF_00184 or GJPNBCKF_01535.
- ATP + CoA + Palmitate → PPi + H+ + AMP + Palmitoyl-CoA in the cytosol. Palmitate:CoA ligase (AMP-forming) (EC 6.2.1.2, 6.2.1.3), encoded by GJPNBCKF_00184 or GJPNBCKF_01535.
- ATP + CoA + fa1 → PPi + AMP + fa1coa in the cytosol. FACOAL140(ISO) (EC 6.2.1.2, 6.2.1.3), encoded by GJPNBCKF_00184 or GJPNBCKF_01535.
- ATP + CoA + fa4 → PPi + AMP + fa4coa in the cytosol. FACOAL150(anteiso) (EC 6.2.1.2, 6.2.1.3), encoded by GJPNBCKF_00184 or GJPNBCKF_01535.
- ATP + CoA + fa3 → PPi + AMP + fa3coa in the cytosol. FACOAL150(ISO) (EC 6.2.1.2, 6.2.1.3), encoded by GJPNBCKF_00184 or GJPNBCKF_01535.
- ATP + CoA + fa6 → PPi + AMP + fa6coa in the cytosol. FACOAL160(ISO) (EC 6.2.1.2, 6.2.1.3), encoded by GJPNBCKF_00184 or GJPNBCKF_01535.
- ATP + CoA + fa12 → PPi + AMP + fa12coa in the cytosol. FACOAL170(anteiso) (EC 6.2.1.2, 6.2.1.3), encoded by GJPNBCKF_00184 or GJPNBCKF_01535.
- ATP + CoA + fa11 → PPi + AMP + fa11coa in the cytosol. FACOAL170(ISO) (EC 6.2.1.2, 6.2.1.3), encoded by GJPNBCKF_00184 or GJPNBCKF_01535.
- ATP + CoA + Myristic acid → PPi + H+ + AMP + Myristoyl-CoA in the cytosol. acyl-coenzyme A ligase (EC 6.2.1.2, 6.2.1.3), encoded by GJPNBCKF_00184 or GJPNBCKF_01535.
- ATP [cytosol] + CoA [cytosol] + H+ [extracellular space] + Decanoate [extracellular space] → PPi [cytosol] + 2 H+ [cytosol] + AMP [cytosol] + Decanoyl-CoA [cytosol]. fatty-acid-CoA ligase (decanoate transport via vectoral Co-A coupling) (EC 6.2.1.2, 6.2.1.3), encoded by GJPNBCKF_00184 or GJPNBCKF_01535.
- ATP [cytosol] + CoA [cytosol] + H+ [extracellular space] + ddca [extracellular space] → PPi [cytosol] + 2 H+ [cytosol] + AMP [cytosol] + Lauroyl-CoA [cytosol]. fatty-acid-CoA ligase (dodecanoate transport via vectoral Co-A coupling) (EC 6.2.1.2, 6.2.1.3), encoded by GJPNBCKF_00184 or GJPNBCKF_01535.
- ATP [cytosol] + CoA [cytosol] + H+ [extracellular space] + Myristic acid [extracellular space] → PPi [cytosol] + 2 H+ [cytosol] + AMP [cytosol] + Myristoyl-CoA [cytosol]. fatty-acid-CoA ligase (tetradecanoate transport via vectoral Co-A coupling) (EC 6.2.1.2, 6.2.1.3), encoded by GJPNBCKF_00184 or GJPNBCKF_01535.
- ATP [cytosol] + CoA [cytosol] + H+ [extracellular space] + tetradecenoate [extracellular space] → PPi [cytosol] + H+ [cytosol] + AMP [cytosol] + Tetradecenoyl-CoA [cytosol]. fatty-acid-CoA ligase (tetradecenoate transport via vectoral Co-A coupling) (EC 6.2.1.2, 6.2.1.3), encoded by GJPNBCKF_00184 or GJPNBCKF_01535.
- ATP [cytosol] + CoA [cytosol] + H+ [extracellular space] + Palmitate [extracellular space] → PPi [cytosol] + 2 H+ [cytosol] + AMP [cytosol] + Palmitoyl-CoA [cytosol]. fatty-acid-CoA ligase (hexadecanoate transport via vectoral Co-A coupling) (EC 6.2.1.2, 6.2.1.3), encoded by GJPNBCKF_00184 or GJPNBCKF_01535.
- ATP [cytosol] + CoA [cytosol] + H+ [extracellular space] + hexadecenoate [extracellular space] → PPi [cytosol] + H+ [cytosol] + AMP [cytosol] + Hexadecenoyl-CoA [cytosol]. fatty-acid-CoA ligase (hexadecenoate transport via vectoral Co-A coupling) (EC 6.2.1.2, 6.2.1.3), encoded by GJPNBCKF_00184 or GJPNBCKF_01535.
- ATP [cytosol] + CoA [cytosol] + H+ [extracellular space] + ocdca [extracellular space] → PPi [cytosol] + 2 H+ [cytosol] + AMP [cytosol] + strcoa [cytosol]. fatty-acid-CoA ligase (octadecanoate transport via vectoral Co-A coupling) (EC 6.2.1.2, 6.2.1.3), encoded by GJPNBCKF_00184 or GJPNBCKF_01535.
- ATP [cytosol] + CoA [cytosol] + H+ [extracellular space] + octadecenoate [extracellular space] → PPi [cytosol] + H+ [cytosol] + AMP [cytosol] + Octadecenoyl-CoA [cytosol]. fatty-acid-CoA ligase (octadecenoate transport via vectoral Co-A coupling) (EC 6.2.1.2, 6.2.1.3), encoded by GJPNBCKF_00184 or GJPNBCKF_01535.
- ATP [cytosol] + CoA [cytosol] + H+ [extracellular space] + Hexanoate [extracellular space] → PPi [cytosol] + 2 H+ [cytosol] + AMP [cytosol] + Hexanoyl-CoA [cytosol]. fatty-acid-CoA ligase (hexanoate transport via vectoral Co-A coupling) (EC 6.2.1.2, 6.2.1.3), encoded by GJPNBCKF_00184 or GJPNBCKF_01535.
- ATP [cytosol] + CoA [cytosol] + H+ [extracellular space] + octanoate [extracellular space] → PPi [cytosol] + 2 H+ [cytosol] + AMP [cytosol] + Octanoyl-CoA [cytosol]. fatty-acid-CoA ligase (octanoate transport via vectoral Co-A coupling) (EC 6.2.1.2, 6.2.1.3), encoded by GJPNBCKF_00184 or GJPNBCKF_01535.
- ATP + CoA + octanoate → PPi + H+ + AMP + Octanoyl-CoA in the cytosol. octanoyl-CoA ligase (EC 6.2.1.2, 6.2.1.3), encoded by GJPNBCKF_00184 or GJPNBCKF_01535.
- ATP + CoA + octadecynoate → PPi + AMP + Octadecynoyl-CoA in the cytosol. fatty-acid--CoA ligase (octadecynoate) (EC 6.2.1.2, 6.2.1.3), encoded by GJPNBCKF_00184 or GJPNBCKF_01535.
- ATP + CoA + ocdca → PPi + H+ + AMP + strcoa in the cytosol. acyl-coenzyme A ligase (EC 6.2.1.2, 6.2.1.3), encoded by GJPNBCKF_00184 or GJPNBCKF_01535.
- ATP + CoA + ddca → PPi + H+ + AMP + Lauroyl-CoA in the cytosol. acyl-coenzyme A ligase (EC 6.2.1.2, 6.2.1.3), encoded by GJPNBCKF_00184 or GJPNBCKF_01535.
- ATP + CoA + Decanoate → PPi + H+ + AMP + Decanoyl-CoA in the cytosol. fatty-acid--CoA ligase (decanoate), peroxisomal (EC 6.2.1.2, 6.2.1.3), encoded by GJPNBCKF_00184 or GJPNBCKF_01535.
- ATP + CoA + Fatty acid (Iso-C16:1) ⇌ PPi + H+ + AMP + Iso-C16:1 CoA in the cytosol. fatty-acid--CoA ligase (Iso-C16:1) (EC 6.2.1.2, 6.2.1.3), encoded by GJPNBCKF_00184 or GJPNBCKF_01535.
- ATP + CoA + Fatty acid (Anteiso-C17:1) ⇌ PPi + H+ + AMP + Anteiso-C17:1 CoA in the cytosol. fatty-acid--CoA ligase (anteiso-C17:1) (EC 6.2.1.2, 6.2.1.3), encoded by GJPNBCKF_00184 or GJPNBCKF_01535.
- ATP + CoA + Fatty acid (Iso-C17:1) ⇌ PPi + H+ + AMP + Iso-C17:1 CoA in the cytosol. fatty-acid--CoA ligase (Iso-C17:1) (EC 6.2.1.2, 6.2.1.3), encoded by GJPNBCKF_00184 or GJPNBCKF_01535.
- ATP + CoA + fa1 → PPi + AMP + Iso-C14:0 CoA in the cytosol. fatty-acid--CoA ligase (Iso-C14:0) (EC 6.2.1.2, 6.2.1.3), encoded by GJPNBCKF_00184 or GJPNBCKF_01535.
- ATP + CoA + fa4 → PPi + AMP + Anteiso-C15:0 CoA in the cytosol. fatty-acid--CoA ligase (anteiso-C15:0) (EC 6.2.1.2, 6.2.1.3), encoded by GJPNBCKF_00184 or GJPNBCKF_01535.
- ATP + CoA + fa3 → PPi + AMP + Iso-C15:0 CoA in the cytosol. fatty-acid--CoA ligase (Iso-C15:0) (EC 6.2.1.2, 6.2.1.3), encoded by GJPNBCKF_00184 or GJPNBCKF_01535.
- ATP + CoA + fa6 → PPi + AMP + Iso-C16:0 CoA in the cytosol. fatty-acid--CoA ligase (Iso-C16:0) (EC 6.2.1.2, 6.2.1.3), encoded by GJPNBCKF_00184 or GJPNBCKF_01535.
- ATP + CoA + fa11 → PPi + AMP + Iso-C17:0 CoA in the cytosol. fatty-acid--CoA ligase (Iso-C17:0) (EC 6.2.1.2, 6.2.1.3), encoded by GJPNBCKF_00184 or GJPNBCKF_01535.
- ATP + CoA + Oleate → PPi + H+ + AMP + cis-octadec-9-enoyl-coa in the cytosol. acyl coa transferase (c18:1(c9)) (EC 6.2.1.2, 6.2.1.3), encoded by GJPNBCKF_00184 or GJPNBCKF_01535.

Genes: GJPNBCKF_00184, GJPNBCKF_01535